KBase model GCF_002075285.2: Fatty acid elongation
Organism: Halomicronema hongdechloris C2206
6 reactions and 1 gene.
The model file names no subsystems; reactions are grouped by the subsystem or pathway that their identifiers have in BiGG, VMH, KEGG or MetaCyc, so a group may be only a fragment of its pathway.

1. Hexanoyl-CoA:acetyl-CoA C-acyltransferase (rxn03248_c0), EC 2.3.1.16
   Acetyl-CoA + Hexanoyl-CoA <-> CoA + 3-Oxooctanoyl-CoA  (cytosol)
   Genes: XM38_RS06845

2. Octanoyl-CoA:acetyl-CoA C-acyltransferase (rxn02680_c0), EC 2.3.1.16
   Acetyl-CoA + Octanoyl-CoA <-> CoA + 3-Oxodecanoyl-CoA  (cytosol)
   Genes: XM38_RS06845

3. myristoyl-CoA:acetylCoA C-myristoyltransferase (rxn02804_c0), EC 2.3.1.155, 2.3.1.16
   Acetyl-CoA + Myristoyl-CoA <-> CoA + 3-Oxopalmitoyl-CoA  (cytosol)
   Genes: XM38_RS06845

4. Decanoyl-CoA:acetyl-CoA C-acyltransferase (rxn03243_c0), EC 2.3.1.16
   Acetyl-CoA + Decanoyl-CoA <-> CoA + 3-Oxododecanoyl-CoA  (cytosol)
   Genes: XM38_RS06845

5. butanoyl-CoA:acetyl-CoA C-butanoyltransferase (rxn00874_c0), EC 2.3.1.16, 2.3.1.9
   Acetyl-CoA + Butyryl-CoA <-> CoA + 3-Oxohexanoyl-CoA  (cytosol)
   Genes: XM38_RS06845 or XM38_RS06845

6. Lauroyl-CoA:acetyl-CoA C-acyltransferase (rxn06510_c0), EC 2.3.1.16
   Acetyl-CoA + Lauroyl-CoA <-> CoA + 3-Oxotetradecanoyl-CoA  (cytosol)
   Genes: XM38_RS06845